A KEGG organism pathway
Organism: Streptococcus thermophilus S9 (Prokaryotes > Bacteria > Bacilli > Streptococcus)
Genes are placed on KEGG's reference pathway by orthology. The organism may not use every step.

[Interactions and regulation (reference wiring, genes placed by orthology)]
  AVT04_04950 [ampC] inhibits beta-Lactam antibiotics.
  beta-Lactam antibiotics inhibits AVT04_03670 [mrcA], AVT04_05735 [pbp1b], AVT04_03745 [pbp2A], AVT04_01845 [pbp2B] and AVT04_06560 [pbp2X].
  beta-Lactam antibiotics indirectly activates AVT04_04155 [oppA] group (AVT04_04155 [oppA], AVT04_07730 [oppA], AVT04_07740 [oppA], AVT04_07745 [oppB], AVT04_07750 [oppC], AVT04_03925 [oppD], AVT04_07755 [oppD], AVT04_03915 [oppF], AVT04_07760 [oppF]).

[Genes]
  AVT04_04950: serine hydrolase [K01467; EC 3.5.2.6]
  AVT04_04155: peptide ABC transporter ATP-binding protein [K15580]
  AVT04_07730: peptide ABC transporter ATP-binding protein [K15580]
  AVT04_07740: peptide ABC transporter ATP-binding protein [K15580]
  AVT04_07745: peptide ABC transporter permease [K15581]
  AVT04_07750: peptide ABC transporter permease [K15582]
  AVT04_03925: peptide ABC transporter ATP-binding protein [K15583]
  AVT04_07755: oligopeptide transport ATP-binding protein AmiE [K15583]
  AVT04_03915: peptide ABC transporter substrate-binding protein [K10823]
  AVT04_07760: peptide ABC transporter ATP-binding protein [K10823]
  AVT04_03670: penicillin-binding protein [K05366; EC 2.4.99.28, 3.4.16.4]
  AVT04_05735: hypothetical protein [K03693]
  AVT04_03745: penicillin-binding protein [K12555; EC 2.4.99.28, 3.4.16.4]
  AVT04_01845: penicillin-binding protein [K00687]
  AVT04_06560: penicillin-binding protein [K12556]

Name of this pathway: beta-Lactam resistance - Streptococcus thermophilus S9
KEGG pathway sths01501
Class: Human Diseases > Drug resistance: antimicrobial
